One subsystem of AGORA2 Treponema denticola ATCC 33520, a genome-scale metabolic model of Treponema denticola ATCC 33520, version 2.01: 28 reactions and 12 genes.

reaction | equation | compartment | EC | gene rule | PMID
glucosamine-1-phosphate N-acetyltransferase | Acetyl-CoA + D-Glucosamine 1-phosphate => N-Acetyl-D-glucosamine 1-phosphate + CoA + H+ | cytosol | 2.3.1.157 | - | -
phosphoglucosamine mutase | D-Glucosamine 1-phosphate <=> D-Glucosamine 6-phosphate | cytosol | 5.4.2.10 | HMPREF9722_RS06495 or HMPREF9722_RS11750 | -
DTDP-4-Dehydrorhamnose 3, 5-Epimerase | dTDP-4-dehydro-6-deoxy-alpha-D-glucose(2-) => dTDP-4-dehydro-6-deoxy-L-mannose(2-) | cytosol | 5.1.3.13 | - | -
myristoyl-lipoteichoic acid synthesis (n=24), linked, N-acetylglucosamine substituted | Myristoyllipoteichoic acid (n=24), linked, unsubstituted + 24 UDP-N-acetyl-alpha-D-glucosamine(2-) <=> 24 H+ + Myristoyllipoteichoic acid (n=24), linked, N-acetyl-D-glucosamine + 24 UDP | cytosol | 2.7.8.- | HMPREF9722_RS03440 | -
palmitoyl-lipoteichoic acid synthesis (n=24), linked, N-acetylglucosamine substituted | Palmitoyllipoteichoic acid (n=24), linked, unsubstituted + 24 UDP-N-acetyl-alpha-D-glucosamine(2-) <=> 24 H+ + Palmitoyllipoteichoic acid (n=24), linked, N-acetyl-D-glucosamine + 24 UDP | cytosol | 2.7.8.- | HMPREF9722_RS03440 | -
stearoyl-lipoteichoic acid synthesis (n=24), linked, N-acetylglucosamine substituted | Stearoyllipoteichoic acid (n=24), linked, unsubstituted + 24 UDP-N-acetyl-alpha-D-glucosamine(2-) <=> 24 H+ + Stearoyllipoteichoic acid (n=24), linked, N-acetyl-D-glucosamine + 24 UDP | cytosol | 2.7.8.- | HMPREF9722_RS03440 | -
anteisopentadecanoyl-lipoteichoic acid synthesis (n=24), linked, N-acetylglucosamine substituted | Anteisopentadecanoyllipoteichoic acid (n=24), linked, unsubstituted + 24 UDP-N-acetyl-alpha-D-glucosamine(2-) <=> Anteisopentadecanoyllipoteichoic acid (n=24), linked, N-acetyl-D-glucosamine + 24 H+ + 24 UDP | cytosol | 2.7.8.- | HMPREF9722_RS03440 | -
anteisoheptadecanoyl-lipoteichoic acid synthesis (n=24), linked, N-acetylglucosamine substituted | Anteisoheptadecanoyllipoteichoic acid (n=24), linked, unsubstituted + 24 UDP-N-acetyl-alpha-D-glucosamine(2-) <=> Anteisoheptadecanoyllipoteichoic acid (n=24), linked, N-acetyl-D-glucosamine + 24 H+ + 24 UDP | cytosol | 2.7.8.- | HMPREF9722_RS03440 | -
isotetradecanoyl-lipoteichoic acid synthesis (n=24), linked, N-acetylglucosamine substituted | Isotetradecanoyllipoteichoic acid (n=24), linked, unsubstituted + 24 UDP-N-acetyl-alpha-D-glucosamine(2-) <=> 24 H+ + Isotetradecanoyllipoteichoic acid (n=24), linked, N-acetyl-D-glucosamine + 24 UDP | cytosol | 2.7.8.- | HMPREF9722_RS03440 | -
isopentadecanoyl-lipoteichoic acid synthesis (n=24), linked, N-acetylglucosamine substituted | Isopentadecanoyllipoteichoic acid (n=24), linked, unsubstituted + 24 UDP-N-acetyl-alpha-D-glucosamine(2-) <=> 24 H+ + Isopentadecanoyllipoteichoic acid (n=24), linked, N-acetyl-D-glucosamine + 24 UDP | cytosol | 2.7.8.- | HMPREF9722_RS03440 | -
isohexadecanoyl-lipoteichoic acid synthesis (n=24), linked, N-acetylglucosamine substituted | Isohexadecanoyllipoteichoic acid (n=24), linked, unsubstituted + 24 UDP-N-acetyl-alpha-D-glucosamine(2-) <=> 24 H+ + Isohexadecanoyllipoteichoic acid (n=24), linked, N-acetyl-D-glucosamine + 24 UDP | cytosol | 2.7.8.- | HMPREF9722_RS03440 | -
isoheptadecanoyl-lipoteichoic acid synthesis (n=24), linked, N-acetylglucosamine substituted | Isoheptadecanoyllipoteichoic acid (n=24), linked, unsubstituted + 24 UDP-N-acetyl-alpha-D-glucosamine(2-) <=> 24 H+ + Isoheptadecanoyllipoteichoic acid (n=24), linked, N-acetyl-D-glucosamine + 24 UDP | cytosol | 2.7.8.- | HMPREF9722_RS03440 | -
Teichoic acid D-alanine substituted export | Peptidoglycan polymer (n-1 subunits) + Prenol-45n teichoic acid-alanine substituted <=> glycerol teichoic acid (n=45), linked, D-ala substituted + Undecaprenyl phosphate | cytosol | - | HMPREF9722_RS09250 and unknown gene | -
UDP-N-acetylglucosamine:undecaprenylphosphate N-acetylglucosamine -1-phosphate transferase | UDP-N-acetyl-alpha-D-glucosamine(2-) + Undecaprenyl phosphate => UMP + Undecaprenyl diphospho N-acetyl-glucosamine | cytosol | 2.7.8.33 | HMPREF9722_RS03440 | -
phospho-N-acetylmuramoyl-pentapeptide-transferase (gamma-glutamate) | UDP-N-acetylmuramoyl-L-alanyl-gamma-D-glutamyl-L-lysyl-D-alanyl-D-alanine + Undecaprenyl phosphate => Undecaprenyl-diphospho-N-acetylmuramoyl-L-alanyl-gamma-D-glutamyl-L-lysyl-D-alanyl-D-alanine + UMP | cytosol | 2.7.8.13 | HMPREF9722_RS05410 | -
UDP-N-acetylglucosamine-N-acetylmuramyl-(pentapeptide)pyrophosphoryl-undecaprenol N-acetylglucosamine transferase | Undecaprenyl-diphospho-N-acetylmuramoyl-L-alanyl-gamma-D-glutamyl-L-lysyl-D-alanyl-D-alanine + UDP-N-acetyl-alpha-D-glucosamine(2-) => H+ + Undecaprenyl-diphospho-N-acetylmuramoyl-(N-acetylglucosamine)-L-alanyl-gamma-D-glutamyl-L-lysyl-D-alanyl-D-alanine + UDP | cytosol | 2.4.1.227 | HMPREF9722_RS06610 | -
phospho-N-acetylmuramoyl-pentapeptide-transferase (meso-2,6-diaminopimelate) | Undecaprenyl phosphate + UDP-N-acetylmuramoyl-L-alanyl-D-glutamyl-meso-2,6-diaminopimeloyl-D-alanyl-D-alanine => Undecaprenyl-diphospho-N-acetylmuramoyl-L-alanyl-D-glutamyl-meso-2,6-diaminopimeloyl-D-alanyl-D-alanine + UMP | cytosol | 2.7.8.13 | HMPREF9722_RS05410 | -
UDP-N-acetylglucosamine-N-acetylmuramyl-(pentapeptide)pyrophosphoryl-undecaprenol N-acetylglucosamine transferase | UDP-N-acetyl-alpha-D-glucosamine(2-) + Undecaprenyl-diphospho-N-acetylmuramoyl-L-alanyl-D-glutamyl-meso-2,6-diaminopimeloyl-D-alanyl-D-alanine => H+ + Undecaprenyl-diphospho-N-acetylmuramoyl-(N-acetylglucosamine)-L-ala-D-glu-meso-2,6-diaminopimeloyl-D-ala-D-ala + UDP | cytosol | 2.4.1.227 | HMPREF9722_RS06610 | -
Peptidoglycan subunit synthesis | Peptidoglycan polymer (n-1 subunits) + H+ + Undecaprenyl-diphospho-N-acetylmuramoyl-(N-acetylglucosamine)-L-ala-D-glu-meso-2,6-diaminopimeloyl-D-ala-D-ala => Peptidoglycan polymer (n subunits) + CO2 + Undecaprenyl diphosphate | cytosol | - | HMPREF9722_RS07655 | -
undecaprenyl-diphosphatase | H2O + Undecaprenyl diphosphate => H+ + phosphate + Undecaprenyl phosphate | cytosol | 3.6.1.27 | HMPREF9722_RS02065 | -
Teichoic acid glucose substituted export | Peptidoglycan polymer (n-1 subunits) + Prenol-45n teichoic acid-glucose substituted <=> glycerol teichoic acid (n=45), linked, glucose substituted + Undecaprenyl phosphate | cytosol | - | HMPREF9722_RS09250 and unknown gene | -
Teichoic acid unsubstituted export | Peptidoglycan polymer (n-1 subunits) + Prenol-45n teichoic acid <=> glycerol teichoic acid (n=45), linked, unsubstituted + Undecaprenyl phosphate | cytosol | - | HMPREF9722_RS09250 and unknown gene | -
UDP-N-acetylenolpyruvoylglucosamine reductase | H+ + NADPH + UDP-N-acetyl-3-O-(1-carboxyvinyl)-D-glucosamine => NADP+ + UDP-N-acetylmuramate | cytosol | 1.1.1.158 | HMPREF9722_RS02425 | -
UDP-N-acetylmuramoyl-L-alanine synthetase | L-alanine + ATP + UDP-N-acetylmuramate => ADP + H+ + phosphate + UDP-N-acetylmuramoyl-L-alanine | cytosol | 6.3.2.8 | HMPREF9722_RS10675 | -
UDP-N-acetylmuramoyl-L-alanyl-D-glutamate synthetase | ATP + D-Glutamate + UDP-N-acetylmuramoyl-L-alanine => ADP + H+ + phosphate + UDP-N-acetylmuramoyl-L-alanyl-D-glutamate | cytosol | 6.3.2.9 | HMPREF9722_RS01080 | -
UDP-N-acetylmuramoyl-L-alanyl-D-glutamyl-meso-2,6-diaminopimelate synthetase | meso-2,6-Diaminoheptanedioate + ATP + UDP-N-acetylmuramoyl-L-alanyl-D-glutamate => ADP + H+ + phosphate + UDP-N-acetylmuramoyl-L-alanyl-D-gamma-glutamyl-meso-2,6-diaminopimelate | cytosol | 6.3.2.13 | - | -
UDP-N-acetylmuramoyl-L-alanyl-D-glutamyl-meso-2,6-diaminopimeloyl-D-alanyl-D-alanine synthetase | D-Alanyl-D-alanine + ATP + UDP-N-acetylmuramoyl-L-alanyl-D-gamma-glutamyl-meso-2,6-diaminopimelate => ADP + H+ + phosphate + UDP-N-acetylmuramoyl-L-alanyl-D-glutamyl-meso-2,6-diaminopimeloyl-D-alanyl-D-alanine | cytosol | 6.3.2.15 | - | -
Undecaprenyl diphosphate synthase | Farnesyl diphosphate + 8 Isopentenyl diphosphate => 8 Diphosphate + Undecaprenyl diphosphate | cytosol | 2.5.1.31 | HMPREF9722_RS04995 | -

Subsystem: Cell wall biosynthesis